One subsystem of 1408452.3 (emmamglass/ProbioticsAndWomensHealth), a genome-scale metabolic model of Mycobacterium genavense ATCC 51234: 3 reactions and 19 genes.
The model file names no subsystems; reactions are grouped by the subsystem or pathway that their identifiers have in BiGG, VMH, KEGG or MetaCyc, so a group may be only a fragment of its pathway.
Gene identifiers with a prefix, such as tvo:TVG1348694, appear to be sequence matches in KEGG and can belong to other species.

reaction | equation | compartment | EC | gene rule | PMID
Retinol Dehydrogenase | Retinol + NAD <=> Retinal + NADH + H+ | cytosol | 1.1.1.1, 1.1.1.105 | tvo:TVG1348694 or scu:SCE1572_42825 or mfj:MFLOJ_58300 or mgo:AFA91_11390 or bmd:BMD_3612 or nfa:NFA_35620 or rpb:RPB_1148 or nox:C5F49_08090 or rle:pRL120042 or mfj:MFLOJ_41770 or gom:D7316_00146 or mdx:BTO20_12475 or toy:FO059_07865 or mfj:MFLOJ_06010 or msm:MSMEG_6616 or bti:BTG_02115 | -
Retinol: Nadp+ Oxidoreductase | NADP + Retinol <=> NADPH + H+ + Retinal | cytosol | 1.1.1.-, 1.1.1.300 | mbs:MRBBS_3184 or ccx:COCOR_00754 or hyg:AUC43_16060 | -
rxn11894 | 9-cis-Retinol + NADP <=> 9-cis-Retinal + NADPH + H+ | cytosol | 1.1.1.- | mbs:MRBBS_3184 or ccx:COCOR_00754 or hyg:AUC43_16060 | -

Genes: tvo:TVG1348694, scu:SCE1572_42825, mfj:MFLOJ_58300, mgo:AFA91_11390, bmd:BMD_3612, nfa:NFA_35620, rpb:RPB_1148, nox:C5F49_08090, rle:pRL120042, mfj:MFLOJ_41770, gom:D7316_00146, mdx:BTO20_12475, toy:FO059_07865, mfj:MFLOJ_06010, msm:MSMEG_6616, bti:BTG_02115, mbs:MRBBS_3184, ccx:COCOR_00754, hyg:AUC43_16060

Subsystem: Retinol metabolism